Purine catabolism in Bacteroides nov ERR2221375
Subsystem of AGORA2 Bacteroides nov ERR2221375, a genome-scale metabolic model of Bacteroides nov ERR2221375, version 2.01. It holds 8 reactions and 8 genes.

1. 5aizc decarboxylase (5AIZCDC), EC 4.1.1.21
   5-amino-1-(5-phospho-D-ribosyl)imidazole-4-carboxylate + H+ → 5-amino-1-(5-phospho-D-ribosyl)imidazole + CO2  (cytosol)
   Genes: (unknown gene and ERR2221375.contigs.RAST.CDS.664) or ERR2221375.contigs.RAST.CDS.664
   MetaNetX MNXR81638

2. 5-Nucleotidase (IMP) (NTD11), EC 3.1.3.5, 3.1.3.99
   H2O + IMP → Inosine + phosphate  (cytosol)
   Genes: ERR2221375.contigs.RAST.CDS.641 or ERR2221375.contigs.RAST.CDS.2310 or ERR2221375.contigs.RAST.CDS.640
   Rhea 27721; KEGG R01126; MetaNetX MNXR102030

3. Purine-Nucleoside Phosphorylase (Inosine) (PUNP5), EC 2.4.2.1, 2.4.2.15
   Inosine + phosphate ⇌ Hypoxanthine + alpha-D-Ribose 1-phosphate  (cytosol)
   Genes: ERR2221375.contigs.RAST.CDS.3525 or ERR2221375.contigs.RAST.CDS.114
   Rhea 27649; KEGG R01863; MetaNetX MNXR103347

4. Purine-Nucleoside Phosphorylase (Deoxyinosine) (PUNP6), EC 2.4.2.1, 2.4.2.4
   Deoxyinosine + phosphate ⇌ 2-Deoxy-D-ribose 1-phosphate + Hypoxanthine  (cytosol)
   Genes: ERR2221375.contigs.RAST.CDS.3525 or ERR2221375.contigs.RAST.CDS.114
   Rhea 27753; KEGG R02748; MetaNetX MNXR103348

5. Purine-Nucleoside Phosphorylase (Deoxyadenosine) (PUNP2), EC 2.4.2.1
   2-deoxyadenosine + phosphate ⇌ 2-Deoxy-D-ribose 1-phosphate + Adenine  (cytosol)
   Genes: ERR2221375.contigs.RAST.CDS.114 or ERR2221375.contigs.RAST.CDS.3525
   Rhea 27745; KEGG R02557; MetaNetX MNXR103344

6. Purine-Nucleoside Phosphorylase (Deoxyguanosine) (PUNP4), EC 2.4.2.1, 2.4.2.4
   Deoxyguanosine + phosphate ⇌ 2-Deoxy-D-ribose 1-phosphate + Guanine  (cytosol)
   Genes: ERR2221375.contigs.RAST.CDS.114 or ERR2221375.contigs.RAST.CDS.3525
   Rhea 27741; KEGG R01969; MetaNetX MNXR103346

7. Purine-Nucleoside Phosphorylase (Guanosine) (PUNP3), EC 2.4.2.1, 2.4.2.15
   Guanosine + phosphate ⇌ Guanine + alpha-D-Ribose 1-phosphate  (cytosol)
   Genes: ERR2221375.contigs.RAST.CDS.114 or ERR2221375.contigs.RAST.CDS.3525
   Rhea 13236; KEGG R02147; MetaNetX MNXR103345

8. Xanthine phosphoribosyltransferase, reversible (XPPTr), EC 2.4.2.22, 2.4.2.8
   Diphosphate + Xanthosine 5-phosphate ⇌ 5-Phospho-alpha-D-ribose 1-diphosphate + Xanthine  (cytosol)
   Genes: ERR2221375.contigs.RAST.CDS.3394 or ERR2221375.contigs.RAST.CDS.2780
   MetaNetX MNXR70076